lane122s000537_shovill (franciscozorrilla/soil_auxo): Carbohydrates and related molecules
Organism: an organism or community that the file does not name
13 reactions and 12 genes.
The model file names no subsystems; reactions are grouped by the subsystem or pathway that their identifiers have in BiGG, VMH, KEGG or MetaCyc, so a group may be only a fragment of its pathway.

1. Aldehyde dehydrogenase  aminoacetaldehyde  NAD
   Aminoacetaldehyde C2H5NO + H2O + NAD+ -> Glycine + 2 H+ + NADH  (cytosol)

2. Arabinose reductase, EC 1.1.1.2, 1.1.1.21
   L-Arabinose + H+ + NADPH <-> L Arabinitol + NADP+  (cytosol)
   Genes: contig00010_197 or contig00017_3

3. Beta glucosidase  cellobiose, EC 3.2.1.21, 3.2.1.74
   Cellobiose + H2O -> 2 D-Glucose  (extracellular space)
   Genes: contig00009_37

4. Beta glucosidase  methyl alpha D glucoside, EC 3.2.1.21
   H2O + Alpha Methyl D glucoside -> D-Glucose + Methanol  (extracellular space)
   Genes: contig00009_37

5. Beta glucosidase, EC 3.2.1.21
   H2O + Beta Methylglucoside -> D-Glucose + Methanol  (extracellular space)
   Genes: contig00009_37

6. Gluconokinase, EC 2.7.1.12
   ATP + D Gluconate <-> 6-Phospho-D-gluconate + ADP + H+  (cytosol)
   Genes: contig00007_9

7. Inositol catabolic reactions  lumped
   2-Inosose + ATP -> ADP + Dihydroxyacetone phosphate + 2 H+ + Malonate semialdehyde  (cytosol)

8. Alpha N arabinofuranosidase
   Alpha L Arabinan + 3 H2O -> 3 L-Arabinose  (extracellular space)
   Genes: contig00008_242 or contig00013_117

9. Methyl cis aconitase
   2-Methylcitrate <-> Methylisocitrate  (cytosol)

10. Maltodextrin glucosidase  dextrin
   Dextrin + 2 H2O -> 2 D-Glucose  (cytosol)
   Genes: contig00004_311

11. B phosphoglucomutase, EC 5.4.2.6
   Beta D glucose 6 phosphate <-> Beta D Glucose 1 phosphate  (cytosol)
   Genes: contig00008_25

12. Salicin 6 phosphate glucohydrolase, EC 3.2.1.86
   H2O + Salicin 6-phosphate -> 2 Hydroxymethyl phenol + D-Glucose 6-phosphate  (cytosol)
   Genes: contig00007_88

13. Succinate dehydrogenase
   FADH2 [cytosol] + 2 H+ [extracellular space] + Menaquinone 7 [cytosol] -> FAD [cytosol] + 2 H+ [cytosol] + Menaquinol 7 [cytosol]
   Genes: contig00009_150 and contig00009_151 and contig00009_152